BC01_53 (blhansen/GEM_method_review), a genome-scale metabolic model of an organism or community that the file does not name: subsystems with one or two reactions
The model file names no subsystems; reactions are grouped by the subsystem or pathway that their identifiers have in BiGG, VMH, KEGG or MetaCyc, so a group may be only a fragment of its pathway.

Membrane Lipid Metabolism
1. acetyl-CoA carboxylase (ACCOAC), EC 6.4.1.2
   acetyl-CoA(4-) + ATP(4-) + hydrogencarbonate → ADP(3-) + H+ + malonyl-CoA(5-) + phosphate  (cytoplasm)
   Genes: HGNC:84 or HGNC:84 or (HGNC:84 and HGNC:85) or (HGNC:84 and HGNC:85) or HGNC:84 or (HGNC:85 and HGNC:84) or (HGNC:84 and HGNC:85) or HGNC:84 or (HGNC:84 and HGNC:85) or HGNC:84

Murein Recycling
1. N-acetylglucosamine kinase (ACGAMK), EC 2.7.1.59
   aldehydo-N-acetyl-D-glucosamine + ATP(4-) → N-acetyl-D-glucosamine 6-phosphate(2-) + ADP(3-) + H+  (cytoplasm)
   Genes: HGNC:17174

Aminosugars metabolism
1. phosphoacetylglucosamine mutase (ACGAMPM), EC 5.4.2.3
   N-acetyl-D-glucosamine 6-phosphate(2-) ⇌ 2-acetamido-2-deoxy-D-glucopyranose 1-phosphate  (cytoplasm)
   Genes: HGNC:8907

Butanoate metabolism
1. acyl-CoA dehydrogenase (butanoyl-CoA), mitochondrial (ACOAD1fm), EC 1.3.3.6, 1.3.8.1, 1.3.8.7
   butyryl-CoA(4-) + FAD → crotonoyl-CoA(4-) + FADH2(2-)  (mitochondrion)
   Genes: HGNC:21497 or HGNC:21597 or HGNC:30211 or HGNC:87 or HGNC:89 or HGNC:90 or HGNC:91

Vitamin B2 metabolism
1. acid phosphatase (FMN) (ACP1_FMN_)
   FMN(3-) + H2O → phosphate + riboflavin  (cytoplasm)
   Genes: HGNC:122 or HGNC:124 or HGNC:125 or HGNC:29609

Alanine and Aspartate Metabolism
1. alanine-glyoxylate transaminase (irreversible), (peroxisomal) (AGTix), EC 2.6.1.44
   L-alanine + glyoxylate → glycine + pyruvate  (peroxisome)
   Genes: HGNC:341
2. L-Asparagine amidohydrolase Alanine and aspartate metabolism / Cyanoamino acid metabolism / Nitrogen metabolism EC:3.5.1.1 EC:3.5.1.38 (r0127)
   L-asparagine + H2O → L-aspartate(1-) + ammonium  (cytoplasm)
   Genes: HGNC:20123

Methylglyoxal Metabolism
1. aldose reductase (methylglyoxal) (ALR2), EC 1.1.1, 1.1.1.-
   H+ + methylglyoxal + NADPH(4-) → hydroxyacetone + NADP(3-)  (cytoplasm)
   Genes: HGNC:380 or HGNC:381 or HGNC:389
2. D-Lactaldehyde:NAD+ 1-oxidoreductase (LALDO2x), EC 1.1.1.78, 1.1.1.79
   H+ + methylglyoxal + NADH(2-) → (R)-lactaldehyde + NAD(1-)  (cytoplasm)
   Genes: HGNC:381

Pentose and glucuronate interconversions
1. arabinose reductase (ARABR), EC 1.1.1.2, 1.1.1.21
   L-arabinose + H+ + NADPH(4-) → L-arabinitol + NADP(3-)  (cytoplasm)
   Genes: HGNC:380 or HGNC:381 or HGNC:389

R Group Synthesis
1. R group artificial flux (C16:1) (ARTFR12)
   FADH2(2-) [mitochondrion] + 4 H+ [mitochondrion] + (E)-hexadec-2-enoyl-CoA(4-) [cytoplasm] → fatty acyl-CoA [cytoplasm] + FAD [mitochondrion]
2. R group to palmitate conversion (ARTPLM3)
   fatty acyl-CoA ⇌ 4 H+ + palmitoyl-CoA(4-)  (cytoplasm)

Heme Degradation
1. Heme oxygenase 1 (HOXG), EC 1.14.99.3
   5 H+ + 3 NADPH(4-) + 3 dioxygen + ferroheme b → biliverdin(2-) + carbon monoxide + iron(2+) + 3 H2O + 3 NADP(3-)  (cytoplasm)
   Genes: HGNC:5013 or HGNC:5014
2. Nad(p)h biliverdin reductase (BILIRED), EC 1.3.1.24
   biliverdin(2-) + H+ + NADPH(4-) → bilirubin(2-) + NADP(3-)  (cytoplasm)
   Genes: HGNC:1062 or HGNC:1063

Limonene and pinene degradation
1. cis-2-Methyl-5-isopropylhexa-2,5-dienoyl-CoA hydro-lyase (x) (C2M26DCOAHLx), EC 4.2.1.17
   cis-2-Methyl-5-isopropylhexa-2,5-dienoyl-CoA + H2O ⇌ 3-Hydroxy-2,6-dimethyl-5-methylene-heptanoyl-CoA  (peroxisome)
   Genes: HGNC:3149 or HGNC:3247
2. trans-2-Methyl-5-isopropylhexa-2,5-dienoyl-CoA hydro-lyase (x) (T2M26DCOAHLx), EC 4.2.1.17
   H2O + trans-2-Methyl-5-isopropylhexa-2,5-dienoyl-CoA ⇌ 3-Hydroxy-2,6-dimethyl-5-methylene-heptanoyl-CoA  (peroxisome)
   Genes: HGNC:3149 or HGNC:3247

Fatty acid oxidation, peroxisome
1. Beta oxidation of long chain fatty acid (FAOXC226205x)
   docosahexaenoyl-CoA(4-) + coenzyme A(4-) + FAD + H2O + NAD(1-) + NADPH(4-) → acetyl-CoA(4-) + FADH2(2-) + NADH(2-) + NADP(3-) + (5Z,8Z,11Z,14Z,17Z)-icosapentaenoyl-CoA(4-)  (peroxisome)
   Genes: (HGNC:10606 and HGNC:119 and HGNC:2754 and (HGNC:3247 or HGNC:5213)) or (HGNC:119 and HGNC:2754 and (HGNC:3247 or HGNC:5213) and HGNC:82)

Methane metabolism
1. formate dehydrogenase (FDH), EC 1.2.1.2
   formate + NAD(1-) → CO2 + NADH(2-)  (cytoplasm)
   Genes: HGNC:3978

Folate Metabolism
1. Glycolaldehyde dehydrogenase (GCALDD), EC 1.2.1.21
   glycolaldehyde + H2O + NAD(1-) → glycolate + 2 H+ + NADH(2-)  (cytoplasm)
   Genes: HGNC:15472 or HGNC:402 or HGNC:403 or HGNC:405 or HGNC:409 or HGNC:410 or HGNC:411 or HGNC:412 or HGNC:877
2. Dihydrofolate:NADP+ oxidoreductase One carbon pool by folate / Folate biosynthesis EC:1.5.1.3 (r0514)
   folic acid + NADPH(4-) → dihydrofolate(2-) + NADP(3-)  (mitochondrion)

Glycine and Serine Metabolism
1. glycerate kinase (GLYCK2), EC 2.7.1.165, 2.7.1.31
   ATP(4-) + D-glycerate → 2-phosphonato-D-glycerate(3-) + ADP(3-) + H+  (cytoplasm)

Glyoxylate Metabolism
1. Glycolate dehydrogenase (NADP) (GLYCLTDy), EC 1.1.1.79
   glyoxylate + H+ + NADPH(4-) → glycolate + NADP(3-)  (cytoplasm)
   Genes: HGNC:4570

Nitrogen metabolism
1. carboxylic acid dissociation (H2CO3D)
   CO2 + H2O ⇌ H+ + hydrogencarbonate  (cytoplasm)
   Genes: HGNC:1368 or HGNC:1371 or HGNC:1372 or HGNC:1373 or HGNC:1374 or HGNC:1375 or HGNC:1380 or HGNC:1381 or HGNC:1383 or HGNC:14914

Purine and Pyrimidine Biosynthesis
1. IMP dehydrogenase (IMPD), EC 1.1.1.205
   H2O + IMP(2-) + NAD(1-) → H+ + NADH(2-) + 5'-xanthylate(2-)  (cytoplasm)
   Genes: HGNC:6052 or HGNC:6053

C5-Branched dibasic acid metabolism
1. mesaconate--CoA ligase (ADP-forming), mitochondrial (MECOALm)
   ATP(4-) + coenzyme A(4-) + mesaconate(2-) ⇌ ADP(3-) + mesaconyl-CoA + phosphate  (mitochondrion)
2. mesaconate--CoA ligase (GDP-forming) (MECOAS1m)
   coenzyme A(4-) + GTP(4-) + mesaconate(2-) ⇌ GDP(3-) + mesaconyl-CoA + phosphate  (mitochondrion)

Methionine Metabolism
1. methionine adenosyltransferase (METAT), EC 2.5.1.6
   ATP(4-) + H2O + L-methionine → S-adenosyl-L-methionine + phosphate + diphosphate(3-)  (cytoplasm)
   Genes: HGNC:6903 or (HGNC:6904 and HGNC:6905)

Inositol phosphate metabolism
1. phosphatidylinositol-4,5-bisphosphate 5-phosphatase, nuclear (PI45P5Pn)
   H2O + 1-phosphatidyl-1D-myo-inositol 4,5-bisphosphate → 5 H+ + 1-phosphatidyl-1D-myo-inositol 4-phosphate(3-) + phosphate  (nucleus)

Anaplerotic Reactions
1. inorganic diphosphatase (PPA), EC 3.6.1.1
   H2O + diphosphate(3-) → H+ + 2 phosphate  (cytoplasm)
   Genes: HGNC:30042 or HGNC:9226

Oxidative Phosphorylation
1. inorganic diphosphatase (PPAm), EC 3.6.1.1
   H2O + diphosphate(3-) → H+ + 2 phosphate  (mitochondrion)
   Genes: HGNC:28883
2. Complex II reaction for respiratory chain (FADH2ETC)
   FADH2(2-) + coenzyme Q10 → FAD + ubiquinol-10  (mitochondrion)
   Genes: (HGNC:3481 and HGNC:3482 and HGNC:3483) or (HGNC:3481 and HGNC:3482)

Histidine metabolism
1. phosphoribosylpyrophosphate synthetase (PRPPS), EC 2.7.6.1
   ATP(4-) + alpha-D-ribofuranose 5-phosphate → AMP(2-) + H+ + 5-O-phosphonato-alpha-D-ribofuranosyl diphosphate(5-)  (cytoplasm)
   Genes: HGNC:9462 or HGNC:9463 or HGNC:9465

Vitamin D
1. Previtamin D3 formation (PVD3)
   cholesta-5,7-dien-3beta-ol ⇌ Previtamin D3  (cytoplasm)
2. Vitamin D3 formation (VD3)
   Previtamin D3 ⇌ calciol  (cytoplasm)

Thiamine metabolism
1. Thiamin pyrophosphokinase (EC 2.7.6.2) (TMDPK)
   ATP(4-) + thiamine(1+) → AMP(2-) + H+ + thiamine(1+) diphosphate(1-)  (cytoplasm)
   Genes: HGNC:17358
2. thiamine-diphosphate kinase (TMDPPK), EC 2.7.4.15, 2.7.6.2
   ATP(4-) + thiamine(1+) diphosphate(1-) → ADP(3-) + thiamine(1+) triphosphate(4-)  (cytoplasm)

UREA CYCLE
1. L-Glutamate 5-semialdehyde:NAD+ oxidoreductase Arginine and proline metabolism EC:1.5.1.12 (r0074), EC 1.2.1.88
   L-glutamic 5-semialdehyde + H2O + NAD(1-) ⇌ L-glutamate(1-) + 2 H+ + NADH(2-)  (mitochondrion)
   Genes: HGNC:406

Nucleotide interconversion
1. ATP:AMP phosphotransferase Purine metabolism EC:2.7.4.11 (r0345)
   ATP(4-) + dAMP(2-) ⇌ ADP(3-) + dADP(3-)  (cytoplasm)
   Genes: HGNC:20091 or HGNC:361 or HGNC:362 or HGNC:363 or HGNC:365
2. Guanosine aminohydrolase EC:3.5.4.15 (r1384)
   guanosine + H2O + H+ ⇌ ammonium + xanthosine  (cytoplasm)

NAD Metabolism
1. Nicotinate D-ribonucleotide:pyrophosphate phosphoribosyltransferase Nicotinate and nicotinamide metabolism EC:2.4.2.11 (r0391)
   nicotinate D-ribonucleotide(2-) + diphosphate(3-) ⇌ H+ + nicotinic acid + 5-O-phosphonato-alpha-D-ribofuranosyl diphosphate(5-)  (cytoplasm)
   Genes: HGNC:30450 or HGNC:9755

Pyrimidine synthesis
1. RE0453 (RE0453N)
   dATP(4-) + dTDP(3-) ⇌ dADP(3-) + dTTP(4-)  (nucleus)
   Genes: HGNC:7849 or HGNC:7850

Glycosphingolipid metabolism
1. RE2680 (RE2680C)
   D-glucosyl-N-acylsphingosine + UDP-D-galactose(2-) → beta-D-galactosyl-(1->4)-beta-D-glucosyl-(1<->1)-N-acylsphingosine + H+ + UDP(3-)  (cytoplasm)

Hyaluronan metabolism
1. hyaluronan synthase (HAS1)
   UDP-N-acetyl-alpha-D-glucosamine(2-) [cytoplasm] + UDP-alpha-D-glucuronate(3-) [cytoplasm] → 2 H+ [cytoplasm] + 3-(4-deoxy-beta-D-gluc-4-enosyluronic acid)-N-acetyl-D-glucosamine [extracellular space] + 2 UDP(3-) [cytoplasm]
   Genes: HGNC:4818 or HGNC:4819 or HGNC:4820
2. hyaluronan synthase (HAS2)
   2 H+ [extracellular space] + 3-(4-deoxy-beta-D-gluc-4-enosyluronic acid)-N-acetyl-D-glucosamine [extracellular space] + UDP-N-acetyl-alpha-D-glucosamine(2-) [cytoplasm] + UDP-alpha-D-glucuronate(3-) [cytoplasm] → 2 H+ [cytoplasm] + hyaluronic acid [extracellular space] + 2 UDP(3-) [cytoplasm]
   Genes: HGNC:4818 or HGNC:4819 or HGNC:4820

Transport, Glycosomal
1. Phosphate transporter, peroxisome (PItx)
   phosphate [cytoplasm] ⇌ phosphate [peroxisome]

D-Alanine metabolism
1. pyruvate peroxisomal transport via proton symport (PYRt2p)
   H+ [cytoplasm] + pyruvate [cytoplasm] ⇌ H+ [peroxisome] + pyruvate [peroxisome]
   Genes: HGNC:10922 or HGNC:10928

Secondary transporters
1. Major Facilitator(MFS) TCDB:2.A.18.6.3 (r1143)
   L-aspartate(1-) [extracellular space] + sodium(1+) [extracellular space] → L-aspartate(1-) [cytoplasm] + sodium(1+) [cytoplasm]
2. Major Facilitator(MFS) TCDB:2.A.1.14.6 (r2136)
   sodium(1+) [extracellular space] + phosphate [extracellular space] → sodium(1+) [cytoplasm] + phosphate [cytoplasm]
   Genes: HGNC:10929